iMA1267 (SBGlab/SBG_GEMs): Lipopolysaccharide Biosynthesis / Recycling
Organism: an organism or community that the file does not name
16 reactions and 13 genes.
The model file names no subsystems; reactions are grouped by the subsystem or pathway that their identifiers have in BiGG, VMH, KEGG or MetaCyc, so a group may be only a fragment of its pathway.

1. ADP D glycero D manno heptose epimerase, EC 5.1.3.20
   ADP D glycero D manno heptose -> ADP L glycero D manno heptose  (cytosol)
   Genes: ORM47157.1

2. 3 deoxy D manno octulosonic acid 8 phosphate synthase, EC 2.5.1.55
   D Arabinose 5 phosphate + H2O + Phosphoenolpyruvate -> 3 Deoxy D manno octulosonate 8 phosphate + Phosphate  (cytosol)
   Genes: ORM49061.1

3. 3 deoxy manno octulosonate 8 phosphatase, EC 3.1.3.45
   H2O + 3 Deoxy D manno octulosonate 8 phosphate -> 3 Deoxy D manno 2 octulosonate + Phosphate  (cytosol)
   Genes: ORM49309.1

4. 3 deoxy manno octulosonate cytidylyltransferase, EC 2.7.7.38
   CTP + 3 Deoxy D manno 2 octulosonate -> CMP 3 deoxy D manno octulosonate + Diphosphate  (cytosol)
   Genes: ORM50120.1

5. sedoheptulose 7 phosphate isomerase, EC 5.3.1.28
   Sedoheptulose 7 phosphate -> D Glycero D manno heptose 7 phosphate  (cytosol)
   Genes: ORM46311.1

6. D glycero D manno heptose 7 phosphate kinase
   ATP + D Glycero D manno heptose 7 phosphate -> ADP + D Glycero D manno heptose 1 7 bisphosphate + H  (cytosol)
   Genes: ORM48716.1

7. D glycero D manno heptose 1 7 bisphosphate phosphatase
   D Glycero D manno heptose 1 7 bisphosphate + H2O -> D Glycero D manno heptose 1 phosphate + Phosphate  (cytosol)
   Genes: ORM47961.1

8. D glycero D manno hepose 1 phosphate adenyltransferase, EC 2.7.7.70
   ATP + D Glycero D manno heptose 1 phosphate + H -> ADP D glycero D manno heptose + Diphosphate  (cytosol)
   Genes: ORM48716.1

9. UDP-glucuronate C-4'' decarboxylase, EC 1.1.1.305
   NAD+ + UDP-D-glucuronate -> CO2 + Nicotinamide adenine dinucleotide reduced + UDP-4-keto-pyranose  (cytosol)
   Genes: ORM44838.1
   Rhea 24702, 24703; KEGG R07658; MetaNetX MNXR105064

10. UDP-4-ketopentose:UDP-4-amino-4-deoxy-L-arabinose aminotransferase, EC 2.6.1.87
   L Glutamate + UDP-4-keto-pyranose -> 2 Oxoglutarate + Uridine 5''-diphospho-{beta}-4-deoxy-4-amino-L-arabinose  (cytosol)

11. UDP-L-Ara4N formyltransferase, EC 2.1.2.13
   10 Formyltetrahydrofolate + Uridine 5''-diphospho-{beta}-4-deoxy-4-amino-L-arabinose -> H + 5 6 7 8 Tetrahydrofolate + Uridine 5''-diphospho-{beta}-4-deoxy-4-formamido-L-arabinose  (cytosol)
   Genes: ORM44838.1
   Rhea 24706, 24707; KEGG R07660; MetaNetX MNXR105113

12. Undecaprenyl phosphate-L-Ara4FN transferase
   Undecaprenyl phosphate + Uridine 5''-diphospho-{beta}-4-deoxy-4-formamido-L-arabinose -> Undecaprenyl phosphate-4-amino-4-formyl-L-arabinose + UDP  (cytosol)
   Genes: ORM44839.1
   MetaNetX MNXR105133

13. Undecaprenyl phosphate-L-Ara4FN formylase
   H2O + Undecaprenyl phosphate-4-amino-4-formyl-L-arabinose -> Formate + Undecaprenyl phosphate-4-amino-4-deoxy-L-arabinose  (cytosol)
   Genes: ORM44918.1
   MetaNetX MNXR105132

14. Transport (cytoplasm to periplasm)
   Undecaprenyl phosphate-4-amino-4-deoxy-L-arabinose [cytosol] -> Undecaprenyl phosphate-4-amino-4-deoxy-L-arabinose [periplasm]
   Genes: ORM44835.1 and ORM44836.1
   MetaNetX MNXR105114

15. 4-amino-4-deoxy-L-arabinotransferase (LPS lipid A modification, periplasmic face of membrane))
   Core oligosaccharide lipid A + Undecaprenyl phosphate-4-amino-4-deoxy-L-arabinose -> 4-Amino-4-deoxy-L-arabinose modified core oligosaccharide lipid A + Undecaprenyl phosphate  (periplasm)
   Genes: ORM44837.1
   MetaNetX MNXR100954

16. undecaprenyl phosphate transport cytoplasm to periplasm
   Undecaprenyl phosphate [periplasm] -> Undecaprenyl phosphate [cytosol]

Genes: ORM47157.1, ORM48716.1, ORM47961.1, ORM50120.1, ORM49309.1, ORM49061.1, ORM46311.1, ORM44839.1, ORM44838.1, ORM44918.1, ORM44837.1, ORM44835.1, ORM44836.1